Sulfur cycle - Helicobacter pylori 51
KEGG pathway hpd01320
Organism: Helicobacter pylori 51 (Prokaryotes > Bacteria > Campylobacterota > Helicobacter)
Genes are placed on KEGG's reference pathway by orthology. The organism may not use every step.
Class: Pathway map

[Reactions]
Hydrogen sulfide => L-Cysteine. O-Acetyl-L-serine + Hydrogen sulfide <=> L-Cysteine + Acetate (R00897, EC 2.5.1.47). Catalysed by cysteine synthase: cysK (KHP_0110).

[Modules complete in this genome]
Cysteine biosynthesis, serine => cysteine (M00021)
